One subsystem of AGORA2 Klebsiella pneumoniae VAKPC278, a genome-scale metabolic model of Klebsiella pneumoniae VAKPC278, version 2.01: 11 reactions and 23 genes.
Reactions are grouped by the subsystem they have in other AGORA2 strains.

1. S-Alkyl-L-cysteine S-oxide alkyl-sulfenate-lyase
   S-Alkyl-L-cysteine S-oxide <=> 2-aminoacrylic acid + Alkyl sulfenate  (cytoplasm)
   Genes: WP_004149836.1 or Y976_RS12435 or WP_002882943.1 or WP_004150915.1

2. thiol-containing-reductant:hydroperoxide oxidoreductase
   2 Aryl thiol + Hydroperoxide <=> Water + alcohol + Oxidized thiol-containing reductant (R-S-S-R)  (cytoplasm)
   Genes: WP_002913805.1 or WP_002890386.1 or WP_002906030.1

3. 2-mercaptoethanesulfonate,acetoacetate:NADP+ oxidoreductase
   Acetoacetate + Coenzyme M + Nicotinamide adenine dinucleotide phosphate <=> Carbon dioxide + Nicotinamide adenine dinucleotide phosphate - reduced + 2-(2-Oxopropylthio)ethanesulfonate  (cytoplasm)
   Genes: WP_002898019.1

4. S-Methyl-3-phospho-1-thio-D-glycerate phosphohydrolase
   Water + S-Methyl-3-phospho-1-thio-D-glycerate <=> proton + S-Methyl-1-thio-D-glycerate + hydrogenphosphate  (cytoplasm)
   Genes: Y976_RS10765 or WP_002920257.1

5. Sulfate adenyltransferase, EC 2.7.7.4
   ATP + GTP + Water + sulfate => 5-adenylyl sulfate(2-) + GDP + hydrogenphosphate + Diphosphate  (cytoplasm)
   Genes: Y976_RS14140 and (WP_002915160.1 or Y976_RS14135)
   MetaNetX MNXR69878

6. Taurine dioxygenase, EC 1.14.11.17
   2-Oxoglutarate + O2 + Taurine => Aminoacetaldehyde + Carbon dioxide + proton + Sulfite + Succinate  (cytoplasm)
   Genes: Y976_RS03900
   MetaNetX MNXR69939

7. sulfite reductase (NADPH2), EC 1.8.1.2
   5 proton + 3 Nicotinamide adenine dinucleotide phosphate - reduced + Sulfite => 3 Water + Hydrogen sulfide + 3 Nicotinamide adenine dinucleotide phosphate  (cytoplasm)
   Genes: 1284827.3.3298_15.peg or 1284827.3.3299_14.peg

8. Thiosulfate Sulfurtransferase, EC 2.8.1.1
   hydrogen cyanide + thiosulfate(2-) <=> proton + Sulfite + thiocyanate  (cytoplasm)
   Genes: Y976_RS10595
   MetaNetX MNXR68599

9. FMN-dependent monooxygenase taurine
   Reduced FMN + O2 + Taurine => Aminoacetaldehyde + FMN + Water + proton + Sulfite  (cytoplasm)
   Genes: WP_004151832.1 or WP_002898293.1 or Y976_RS24280 or Y976_RS18980
   MetaNetX MNXR82821

10. AMP,sulfite:thioredoxin-disulfide oxidoreductase(adenosine-5-phosphosulfate-forming), EC 1.8.4.10
   Water + Phosphoadenosine phosphosulfate + Reduced thioredoxin => AMP + 2 proton + hydrogenphosphate + Sulfite + Oxidized thioredoxin  (cytoplasm)
   Genes: unknown gene and Y976_RS14120
   MetaNetX MNXR81713

11. Thioredoxin reductase (EC 1.8.1.9)
   proton + Nicotinamide adenine dinucleotide phosphate - reduced + Oxidized thioredoxin <=> Nicotinamide adenine dinucleotide phosphate + Reduced thioredoxin  (cytoplasm)
   Genes: Y976_RS24510
   MetaNetX MNXR84310

Genes: WP_004149836.1, Y976_RS12435, WP_002882943.1, WP_004150915.1, WP_002913805.1, WP_002890386.1, WP_002906030.1, WP_002898019.1, Y976_RS10765, WP_002920257.1, Y976_RS14120, Y976_RS14140, WP_002915160.1, Y976_RS14135, 1284827.3.3298_15.peg, 1284827.3.3299_14.peg, Y976_RS03900, WP_004151832.1, WP_002898293.1, Y976_RS24280, Y976_RS18980, Y976_RS10595, Y976_RS24510

Subsystem: Sulfur metabolism